# Nicotinate and nicotinamide metabolism - Achromobacter xylosoxidans NH44784-1996
KEGG pathway axo00760
Organism: Achromobacter xylosoxidans NH44784-1996 (Prokaryotes > Bacteria > Betaproteobacteria > Achromobacter)
The steps and any description are KEGG's general ones. This genome's genes are matched to them by orthology.
Class: Metabolism > Metabolism of cofactors and vitamins

## NAD biosynthesis, aspartate => quinolinate => NAD (module M00115, complete in this genome)
Step 1: L-Aspartate => Iminoaspartate. L-Aspartate + Oxygen <=> Iminoaspartate + Hydrogen peroxide (R00481, EC 1.4.3.16). Catalysed by L-aspartate oxidase: NH44784_019321. Alternatively: L-Aspartate + NAD+ <=> Iminoaspartate + NADH + H+ (R07410, EC 1.4.1.21). Catalysed by aspartate dehydrogenase: NH44784_057651. Alternatively: L-Aspartate + NADP+ <=> Iminoaspartate + NADPH + H+ (R07407, EC 1.4.1.21). Catalysed by aspartate dehydrogenase: NH44784_057651.
Step 2: Iminoaspartate => Quinolinate. Quinolinate + 2 H2O + Orthophosphate <=> Iminoaspartate + Glycerone phosphate (R04292, EC 2.5.1.72). Catalysed by quinolinate synthase: NH44784_019311.
Step 3: Quinolinate => Nicotinate D-ribonucleotide. Nicotinate D-ribonucleotide + Diphosphate + CO2 <=> Quinolinate + 5-Phospho-alpha-D-ribose 1-diphosphate (R03348, EC 2.4.2.19). Catalysed by nicotinate-nucleotide pyrophosphorylase (carboxylating): NH44784_014371.
Step 4: Nicotinate D-ribonucleotide <=> Deamino-NAD+. ATP + Nicotinate D-ribonucleotide <=> Diphosphate + Deamino-NAD+ (R03005, EC 2.7.7.18). Catalysed by nicotinate-nucleotide adenylyltransferase: NH44784_036891.
Step 5: Deamino-NAD+ => NAD+. ATP + Deamino-NAD+ + L-Glutamine + H2O <=> AMP + Diphosphate + NAD+ + L-Glutamate (R00257, EC 6.3.5.1). Catalysed by NAD+ synthase (glutamine-hydrolysing): NH44784_041881.

## Nicotinate degradation, nicotinate => fumarate (module M00622, complete in this genome)
Step 1: Nicotinate => 6-Hydroxynicotinate. Nicotinate + H2O + 2 Ferricytochrome <=> 6-Hydroxynicotinate + 2 Ferrocytochrome + 2 H+ (R09473, EC 1.17.2.1). Catalysed by nicotinate dehydrogenase subunit A: NH44784_051871; nicotinate dehydrogenase subunit B: NH44784_051861, NH44784_051931.
Step 2: 6-Hydroxynicotinate => 2,5-Dihydroxypyridine. 6-Hydroxynicotinate + NADH + Oxygen + H+ <=> 2,5-Dihydroxypyridine + NAD+ + CO2 + H2O (R08764, EC 1.14.13.114). Catalysed by 6-hydroxynicotinate 3-monooxygenase: NH44784_051881.
Step 3: 2,5-Dihydroxypyridine => N-Formylmaleamic acid. 2,5-Dihydroxypyridine + Oxygen <=> N-Formylmaleamic acid (R09125, EC 1.13.11.9). Catalysed by 2,5-dihydroxypyridine 5,6-dioxygenase: NH44784_051911.
Step 4: N-Formylmaleamic acid => Maleamate. N-Formylmaleamic acid + H2O <=> Maleamate + Formate (R09126, EC 3.5.1.106). Catalysed by N-formylmaleamate deformylase: NH44784_051901.
Step 5: Maleamate => Maleic acid. Maleic acid + Ammonia <=> Maleamate + H2O (R03540, EC 3.5.1.107). Catalysed by maleamate amidohydrolase: NH44784_051921.
Step 6: Maleic acid <=> Fumarate (R01087, EC 5.2.1.1). Catalysed by maleate isomerase: NH44784_018121.

## Further reactions
- Succinate semialdehyde => Succinate. Succinate semialdehyde + NAD+ + H2O <=> Succinate + NADH + H+ (R00713, EC 1.2.1.16). Catalysed by succinate-semialdehyde dehydrogenase / glutarate-semialdehyde dehydrogenase: NH44784_022961, NH44784_060821.
- Succinate semialdehyde => Succinate. Succinate semialdehyde + NADP+ + H2O <=> Succinate + NADPH + H+ (R00714, EC 1.2.1.16, 1.2.1.79). Catalysed by succinate-semialdehyde dehydrogenase / glutarate-semialdehyde dehydrogenase: NH44784_022961, NH44784_060821.
- Nicotinate D-ribonucleotide <=> Nicotinate. Nicotinate D-ribonucleotide + Diphosphate + ADP + Orthophosphate <=> Nicotinate + 5-Phospho-alpha-D-ribose 1-diphosphate + ATP + H2O + H+ (R01724, EC 6.3.4.21). Catalysed by nicotinate phosphoribosyltransferase: NH44784_005531.
- Nicotinate D-ribonucleotide => Nicotinate D-ribonucleoside. Nicotinate D-ribonucleotide + H2O <=> Nicotinate D-ribonucleoside + Orthophosphate (R03346, EC 3.1.3.5). Catalysed by 5'-nucleotidase: NH44784_027151; 5'/3'-nucleotidase: NH44784_044711; 5'-nucleotidase / UDP-sugar diphosphatase: NH44784_019081.
- Deamino-NAD+ => Nicotinate D-ribonucleotide. Deamino-NAD+ + H2O <=> AMP + Nicotinate D-ribonucleotide (R03004, EC 3.6.1.22). Catalysed by NAD+ diphosphatase: NH44784_045151.
- NAD+ => Nicotinamide D-ribonucleotide. NAD+ + H2O <=> AMP + Nicotinamide D-ribonucleotide (R00103, EC 3.6.1.22). Catalysed by NAD+ diphosphatase: NH44784_045151.
- Nicotinamide D-ribonucleotide <=> NAD+. ATP + Nicotinamide D-ribonucleotide <=> Diphosphate + NAD+ (R00137, EC 2.7.7.18). Catalysed by nicotinate-nucleotide adenylyltransferase: NH44784_036891.
- NAD+ => NADP+. ATP + NAD+ <=> ADP + NADP+ (R00104, EC 2.7.1.23). Catalysed by NAD+ kinase: NH44784_008271.
- NAD+ => Nicotinamide. NAD+ + Histone N6-acetyl-L-lysine + H2O <=> Nicotinamide + Histone-L-lysine + O-Acetyl-ADP-ribose + H+ (R10633, EC 2.3.1.286). Catalysed by NAD-dependent protein deacetylase/lipoamidase: NH44784_061311.
- NAD+ => Nicotinamide. NAD+ + Protein N6-acetyl-L-lysine + H2O <=> Nicotinamide + Protein lysine + O-Acetyl-ADP-ribose + H+ (R10634, EC 2.3.1.286). Catalysed by NAD-dependent protein deacetylase/lipoamidase: NH44784_061311.
- NAD+ <=> NADP+. NADPH + NAD+ + H+ <=> NADP+ + NADH + H+ (R13176, EC 7.1.1.1). Catalysed by proton-translocating NAD(P)+ transhydrogenase subunit alpha: NH44784_001831, NH44784_001841; proton-translocating NAD(P)+ transhydrogenase subunit beta: NH44784_001851.
- Nicotinamide D-ribonucleotide <=> Nicotinamide. Nicotinamide D-ribonucleotide + Diphosphate <=> Nicotinamide + 5-Phospho-alpha-D-ribose 1-diphosphate (R01271, EC 2.4.2.12). Catalysed by nicotinamide phosphoribosyltransferase: NH44784_050301.
- Nicotinamide D-ribonucleotide => Nicotinate D-ribonucleotide. Nicotinamide D-ribonucleotide + H2O <=> Nicotinate D-ribonucleotide + Ammonia (R02322, EC 3.5.1.42). Catalysed by nicotinamide-nucleotide amidase: NH44784_030251, NH44784_059871.
- Nicotinamide D-ribonucleotide => Nicotinamide-beta-riboside. Nicotinamide D-ribonucleotide + H2O <=> Nicotinamide-beta-riboside + Orthophosphate (R02323, EC 3.1.3.5). Catalysed by 5'-nucleotidase: NH44784_027151; 5'/3'-nucleotidase: NH44784_044711; 5'-nucleotidase / UDP-sugar diphosphatase: NH44784_019081.

## Modules complete in this genome
- NAD biosynthesis, aspartate => quinolinate => NAD (M00115)
- Nicotinate degradation, nicotinate => fumarate (M00622)
